AGORA2 Acinetobacter baumannii OIFC074: Ascorbate and aldarate metabolism
Organism: Acinetobacter baumannii OIFC074
5 reactions and 4 genes.

1. L-Arabinonate hydro-lyase, EC 4.2.1.25
   L-Arabinonate <=> 2-Dehydro-3-deoxy-L-pentonate + Water  (cytosol)
   Genes: ACIN5074_RS10080

2. galactarate dehydratase, EC 4.2.1.42
   D-Galactarate => 5-Dehydro-4-deoxy-D-glucarate + Water  (cytosol)
   Genes: ACIN5074_RS16320

3. 5-Dehydro-4-deoxy-D-glucarate hydro-lyase (decarboxylating), irreversible
   5-Dehydro-4-deoxy-D-glucarate + proton => 2,5-Dioxopentanoate + Carbon dioxide + Water  (cytosol)
   Genes: ACIN5074_RS16305

4. glucarate dehydratase, EC 4.2.1.40
   D-glucarate(2-) => 5-Dehydro-4-deoxy-D-glucarate + Water  (cytosol)
   Genes: ACIN5074_RS16310

5. D-glucarate hydro-lyase, EC 4.2.1.40
   D-glucarate(2-) => 2-Dehydro-3-deoxy-D-glucarate + Water  (cytosol)
   Genes: ACIN5074_RS16310

Genes: ACIN5074_RS10080, ACIN5074_RS16305, ACIN5074_RS16320, ACIN5074_RS16310